A KEGG organism pathway
Organism: Weissella soli (Prokaryotes > Bacteria > Bacilli > Weissella)
Genes are placed on KEGG's reference pathway by orthology. The organism may not use every step.
Only part of this genome's gene assignments is listed here.

Reaction sequence 1:
1. Chorismate <=> Isochorismate (R01717, EC 5.4.4.2). Catalysed by menaquinone-specific isochorismate synthase: menF (WSWS_01291).
2. Isochorismate <=> 2-Succinyl-5-enolpyruvyl-6-hydroxy-3-cyclohexene-1-carboxylate. Isochorismate + 2-Oxoglutarate <=> 2-Succinyl-5-enolpyruvyl-6-hydroxy-3-cyclohexene-1-carboxylate + CO2 (R08165, EC 2.2.1.9). Catalysed by 2-succinyl-5-enolpyruvyl-6-hydroxy-3-cyclohexene-1-carboxylate synthase: menD (WSWS_01290).
3. 2-Succinyl-5-enolpyruvyl-6-hydroxy-3-cyclohexene-1-carboxylate <=> (1R,6R)-6-Hydroxy-2-succinylcyclohexa-2,4-diene-1-carboxylate. 2-Succinyl-5-enolpyruvyl-6-hydroxy-3-cyclohexene-1-carboxylate <=> (1R,6R)-6-Hydroxy-2-succinylcyclohexa-2,4-diene-1-carboxylate + Pyruvate (R08166, EC 4.2.99.20). Catalysed by 2-succinyl-6-hydroxy-2,4-cyclohexadiene-1-carboxylate synthase: menH (WSWS_01289).
4. (1R,6R)-6-Hydroxy-2-succinylcyclohexa-2,4-diene-1-carboxylate <=> 2-Succinylbenzoate. 2-Succinylbenzoate + H2O <=> (1R,6R)-6-Hydroxy-2-succinylcyclohexa-2,4-diene-1-carboxylate (R04031, EC 4.2.1.113). Catalysed by o-succinylbenzoate synthase: menC (WSWS_01288).
5. 2-Succinylbenzoate <=> 2-Succinylbenzoyl-CoA. ATP + 2-Succinylbenzoate + CoA <=> AMP + Diphosphate + 2-Succinylbenzoyl-CoA (R04030, EC 6.2.1.26). Catalysed by o-succinylbenzoate---CoA ligase: menE (WSWS_01628).
6. 2-Succinylbenzoyl-CoA <=> 1,4-Dihydroxy-2-naphthoyl-CoA. 2-Succinylbenzoyl-CoA <=> 1,4-Dihydroxy-2-naphthoyl-CoA + H2O (R07263, EC 4.1.3.36). Catalysed by naphthoate synthase: menB (WSWS_01627).
7. 1,4-Dihydroxy-2-naphthoyl-CoA <=> 1,4-Dihydroxy-2-naphthoate. 1,4-Dihydroxy-2-naphthoyl-CoA + H2O <=> 1,4-Dihydroxy-2-naphthoate + CoA (R07262, EC 3.1.2.28). Catalysed by 1,4-dihydroxy-2-naphthoyl-CoA hydrolase: menI (WSWS_01626).
8. 1,4-Dihydroxy-2-naphthoate + all-trans-Polyprenyl diphosphate <=> Demethylmenaquinol. all-trans-Polyprenyl diphosphate + 1,4-Dihydroxy-2-naphthoate <=> Demethylmenaquinol + Diphosphate + CO2 (R10757, EC 2.5.1.74). Catalysed by 1,4-dihydroxy-2-naphthoate polyprenyltransferase: menA (WSWS_01569).
9. Demethylmenaquinol <=> Menaquinol. Demethylmenaquinol + S-Adenosyl-L-methionine <=> Menaquinol + S-Adenosyl-L-homocysteine (R09736, EC 2.1.1.163). Catalysed by demethylmenaquinone methyltransferase / 2-methoxy-6-polyprenyl-1,4-benzoquinol methylase: coq5 (WSWS_01625).

Reaction sequence 2:
1. D-Glucose 1-phosphate <=> dTDP-glucose. dTTP + D-Glucose 1-phosphate <=> Diphosphate + dTDP-glucose (R02328, EC 2.7.7.24). Catalysed by glucose-1-phosphate thymidylyltransferase: rfbA (WSWS_00219).
2. dTDP-glucose <=> dTDP-4-oxo-6-deoxy-D-glucose. dTDP-glucose <=> dTDP-4-oxo-6-deoxy-D-glucose + H2O (R06513, EC 4.2.1.46). Catalysed by dTDP-glucose 4,6-dehydratase: rfbB (WSWS_00221).
3. dTDP-4-oxo-6-deoxy-D-glucose <=> dTDP-4-dehydro-beta-L-rhamnose (R06514, EC 5.1.3.13). Catalysed by dTDP-4-dehydrorhamnose 3,5-epimerase: rfbC (WSWS_00220).
4. dTDP-4-dehydro-beta-L-rhamnose <=> dTDP-L-rhamnose. dTDP-L-rhamnose + NADP+ <=> dTDP-4-dehydro-beta-L-rhamnose + NADPH + H+ (R02777, EC 1.1.1.133). Catalysed by dTDP-4-dehydrorhamnose reductase: rfbD (WSWS_00222).

Reaction sequence 3:
1. Dimethylallyl diphosphate + Isopentenyl diphosphate <=> Geranyl diphosphate. Dimethylallyl diphosphate + Isopentenyl diphosphate <=> Diphosphate + Geranyl diphosphate (R01658, EC 2.5.1.1). Catalysed by geranylgeranyl diphosphate synthase, type II: ggpS (WSWS_01205).
2. Geranyl diphosphate + Isopentenyl diphosphate <=> trans,trans-Farnesyl diphosphate. Geranyl diphosphate + Isopentenyl diphosphate <=> Diphosphate + trans,trans-Farnesyl diphosphate (R02003, EC 2.5.1.10). Catalysed by geranylgeranyl diphosphate synthase, type II: ggpS.
3. trans,trans-Farnesyl diphosphate + Isopentenyl diphosphate <=> Geranylgeranyl diphosphate. trans,trans-Farnesyl diphosphate + Isopentenyl diphosphate <=> Diphosphate + Geranylgeranyl diphosphate (R02061, EC 2.5.1.29). Catalysed by geranylgeranyl diphosphate synthase, type II: ggpS.

Reaction sequence 4 (genes listed for only part of it):
1. L-Aspartate <=> 4-Phospho-L-aspartate. ATP + L-Aspartate <=> ADP + 4-Phospho-L-aspartate (R00480, EC 2.7.2.4). Catalysed by aspartate kinase: lysC (WSWS_00864).
2. 4-Phospho-L-aspartate <=> L-Aspartate 4-semialdehyde. L-Aspartate 4-semialdehyde + Orthophosphate + NADP+ <=> 4-Phospho-L-aspartate + NADPH + H+ (R02291, EC 1.2.1.11). Catalysed by aspartate-semialdehyde dehydrogenase: WSWS_00857.
3. L-Aspartate 4-semialdehyde <=> (2S,4S)-4-Hydroxy-2,3,4,5-tetrahydrodipicolinate. L-Aspartate 4-semialdehyde + Pyruvate <=> (2S,4S)-4-Hydroxy-2,3,4,5-tetrahydrodipicolinate + H2O (R10147, EC 4.3.3.7). Catalysed by 4-hydroxy-tetrahydrodipicolinate synthase: dapA (WSWS_00859).
4. (2S,4S)-4-Hydroxy-2,3,4,5-tetrahydrodipicolinate <=> 2,3,4,5-Tetrahydrodipicolinate. 2,3,4,5-Tetrahydrodipicolinate + NAD+ + H2O <=> (2S,4S)-4-Hydroxy-2,3,4,5-tetrahydrodipicolinate + NADH + H+ (R04198, EC 1.17.1.8). Catalysed by 4-hydroxy-tetrahydrodipicolinate reductase: dapB (WSWS_00858). Alternatively: 2,3,4,5-Tetrahydrodipicolinate + NADP+ + H2O <=> (2S,4S)-4-Hydroxy-2,3,4,5-tetrahydrodipicolinate + NADPH + H+ (R04199, EC 1.17.1.8). Catalysed by 4-hydroxy-tetrahydrodipicolinate reductase: dapB.
5. 2,3,4,5-Tetrahydrodipicolinate <=> LL-2,6-Diaminoheptanedioate. Reaction R07613.
6. LL-2,6-Diaminoheptanedioate <=> meso-2,6-Diaminoheptanedioate. Reaction R02735.
7. meso-2,6-Diaminoheptanedioate <=> L-Lysine. meso-2,6-Diaminoheptanedioate <=> L-Lysine + CO2 (R00451, EC 4.1.1.20). Catalysed by diaminopimelate decarboxylase: lysA (WSWS_00862).

Reaction sequence 5 (genes listed for only part of it):
1. Phosphoenolpyruvate + D-Erythrose 4-phosphate <=> 2-Dehydro-3-deoxy-D-arabino-heptonate 7-phosphate. Phosphoenolpyruvate + D-Erythrose 4-phosphate + H2O <=> 2-Dehydro-3-deoxy-D-arabino-heptonate 7-phosphate + Orthophosphate (R01826, EC 2.5.1.54). Catalysed by 3-deoxy-7-phosphoheptulonate synthase: WSWS_01635.
2. 2-Dehydro-3-deoxy-D-arabino-heptonate 7-phosphate <=> 3-Dehydroquinate. 2-Dehydro-3-deoxy-D-arabino-heptonate 7-phosphate <=> 3-Dehydroquinate + Orthophosphate (R03083, EC 4.2.3.4). Catalysed by 3-dehydroquinate synthase: aroB (WSWS_01636).
3. 3-Dehydroquinate <=> 3-Dehydroshikimate. 3-Dehydroquinate <=> 3-Dehydroshikimate + H2O (R03084, EC 4.2.1.10). Catalysed by 3-dehydroquinate dehydratase I: aroD (WSWS_00495).
4. 3-Dehydroshikimate <=> Shikimate. Reaction R02413.
5. Shikimate <=> Shikimate 3-phosphate. ATP + Shikimate <=> ADP + Shikimate 3-phosphate (R02412, EC 2.7.1.71). Catalysed by shikimate kinase: aroK (WSWS_00002).
6. Shikimate 3-phosphate <=> 5-O-(1-Carboxyvinyl)-3-phosphoshikimate. Phosphoenolpyruvate + Shikimate 3-phosphate <=> Orthophosphate + 5-O-(1-Carboxyvinyl)-3-phosphoshikimate (R03460, EC 2.5.1.19). Catalysed by 3-phosphoshikimate 1-carboxyvinyltransferase: aroA (WSWS_00001).
7. 5-O-(1-Carboxyvinyl)-3-phosphoshikimate <=> Chorismate. 5-O-(1-Carboxyvinyl)-3-phosphoshikimate <=> Chorismate + Orthophosphate (R01714, EC 4.2.3.5). Catalysed by chorismate synthase: aroC (WSWS_01637).

Reaction sequence 6 (genes listed for only part of it):
1. Acetyl-CoA <=> Acetoacetyl-CoA. Reaction R00238.
2. Acetoacetyl-CoA + Acetyl-CoA <=> (S)-3-Hydroxy-3-methylglutaryl-CoA. (S)-3-Hydroxy-3-methylglutaryl-CoA + CoA <=> Acetyl-CoA + H2O + Acetoacetyl-CoA (R01978, EC 2.3.3.10). Catalysed by hydroxymethylglutaryl-CoA synthase: WSWS_01082.
3. (S)-3-Hydroxy-3-methylglutaryl-CoA <=> (R)-Mevalonate. Reaction R02082.
4. (R)-Mevalonate <=> (R)-5-Phosphomevalonate. ATP + (R)-Mevalonate <=> ADP + (R)-5-Phosphomevalonate (R02245, EC 2.7.1.36). Catalysed by mevalonate kinase: WSWS_00597.
5. (R)-5-Phosphomevalonate <=> (R)-5-Diphosphomevalonate. ATP + (R)-5-Phosphomevalonate <=> ADP + (R)-5-Diphosphomevalonate (R03245, EC 2.7.4.2). Catalysed by phosphomevalonate kinase: WSWS_00595.
6. (R)-5-Diphosphomevalonate <=> Isopentenyl diphosphate. ATP + (R)-5-Diphosphomevalonate <=> ADP + Orthophosphate + Isopentenyl diphosphate + CO2 (R01121, EC 4.1.1.33). Catalysed by diphosphomevalonate decarboxylase: mvaD (WSWS_00596).
7. Isopentenyl diphosphate <=> Dimethylallyl diphosphate (R01123, EC 5.3.3.2). Catalysed by isopentenyl-diphosphate Delta-isomerase: WSWS_00594.

Further reactions:
(S)-3-Hydroxy-3-methylglutaryl-CoA <=> (R)-Mevalonate. (R)-Mevalonate + CoA + 2 NAD+ <=> (S)-3-Hydroxy-3-methylglutaryl-CoA + 2 NADH + 2 H+ (R02081, EC 1.1.1.88). Catalysed by hydroxymethylglutaryl-CoA reductase: mvaA (WSWS_01541).
Pyruvate <=> (S)-2-Acetolactate. (S)-2-Acetolactate + CO2 <=> 2 Pyruvate (R00226, EC 2.2.1.6). Catalysed by acetolactate synthase I/II/III large subunit: ilvB (WSWS_01464).
3-Methyl-2-oxobutanoic acid <=> L-Valine. L-Valine + 2-Oxoglutarate <=> 3-Methyl-2-oxobutanoic acid + L-Glutamate (R01214, EC 2.6.1.42). Catalysed by branched-chain amino acid aminotransferase: ilvE (WSWS_01414).
2-Oxobutanoate <=> (S)-2-Aceto-2-hydroxybutanoate. Pyruvate + 2-Oxobutanoate <=> (S)-2-Aceto-2-hydroxybutanoate + CO2 (R08648, EC 2.2.1.6). Catalysed by acetolactate synthase I/II/III large subunit: ilvB.
(S)-3-Methyl-2-oxopentanoic acid <=> L-Isoleucine. L-Isoleucine + 2-Oxoglutarate <=> (S)-3-Methyl-2-oxopentanoic acid + L-Glutamate (R02199, EC 2.6.1.42). Catalysed by branched-chain amino acid aminotransferase: ilvE.
3-(Imidazol-4-yl)-2-oxopropyl phosphate <=> L-Histidinol phosphate. L-Histidinol phosphate + 2-Oxoglutarate <=> 3-(Imidazol-4-yl)-2-oxopropyl phosphate + L-Glutamate (R03243, EC 2.6.1.9). Catalysed by histidinol-phosphate aminotransferase: hisC (WSWS_00988).
Glycolate + Oxygen <=> Glyoxylate + Hydrogen peroxide (R00475, EC 1.1.3.15). Catalysed by glycolate dehydrogenase FAD-linked subunit: glcD (WSWS_01595).
Glycine <=> L-Serine. 5,10-Methylenetetrahydrofolate + Glycine + H2O <=> Tetrahydrofolate + L-Serine (R00945, EC 2.1.2.1). Catalysed by glycine hydroxymethyltransferase: glyA (WSWS_00054).
Glycine <=> Ammonia. Glycine + Tetrahydrofolate + NAD+ <=> 5,10-Methylenetetrahydrofolate + Ammonia + CO2 + NADH + H+ (R01221, EC 1.4.1.27). Catalysed by dihydrolipoyl dehydrogenase: WSWS_00693.
GTP <=> 2,5-Diamino-6-(5-phospho-D-ribosylamino)pyrimidin-4(3H)-one. GTP + 4 H2O <=> Formate + 2,5-Diamino-6-(5-phospho-D-ribosylamino)pyrimidin-4(3H)-one + 2 Orthophosphate (R00425, EC 3.5.4.25). Catalysed by 3,4-dihydroxy 2-butanone 4-phosphate synthase / GTP cyclohydrolase II: ribB (WSWS_00156).
5-Amino-6-(5'-phospho-D-ribitylamino)uracil <=> 5-Amino-6-(1-D-ribitylamino)uracil. 5-Amino-6-(5'-phospho-D-ribitylamino)uracil + H2O <=> 5-Amino-6-(1-D-ribitylamino)uracil + Orthophosphate (R07280, EC 3.1.3.104). Catalysed by 5-amino-6-(5-phospho-D-ribitylamino)uracil phosphatase: WSWS_00897.
D-Ribulose 5-phosphate <=> L-3,4-Dihydroxybutan-2-one 4-phosphate. D-Ribulose 5-phosphate <=> L-3,4-Dihydroxybutan-2-one 4-phosphate + Formate (R07281, EC 4.1.99.12). Catalysed by 3,4-dihydroxy 2-butanone 4-phosphate synthase: ribB.
Riboflavin <=> FMN. ATP + Riboflavin <=> ADP + FMN (R00549, EC 2.7.1.26). Catalysed by riboflavin kinase / FMN adenylyltransferase: ribF (WSWS_00638).
FMN <=> FAD. ATP + FMN <=> Diphosphate + FAD (R00161, EC 2.7.7.2). Catalysed by riboflavin kinase / FMN adenylyltransferase: ribF.
2-Methoxy-6-all-trans-polyprenyl-1,4-benzoquinol <=> 5-Methoxy-2-methyl-3-(all-trans-polyprenyl)benzene-1,4-diol. S-Adenosyl-L-methionine + 2-Methoxy-6-all-trans-polyprenyl-1,4-benzoquinol <=> S-Adenosyl-L-homocysteine + 5-Methoxy-2-methyl-3-(all-trans-polyprenyl)benzene-1,4-diol (R09737, EC 2.1.1.201). Catalysed by demethylmenaquinone methyltransferase / 2-methoxy-6-polyprenyl-1,4-benzoquinol methylase: coq5.
D-Fructose 6-phosphate <=> D-Mannose 6-phosphate. D-Mannose 6-phosphate <=> D-Fructose 6-phosphate (R00772, EC 5.3.1.8). Catalysed by mannose-6-phosphate isomerase: manA (WSWS_01369).
4-(Cytidine 5'-diphospho)-2-C-methyl-D-erythritol <=> 2-Phospho-4-(cytidine 5'-diphospho)-2-C-methyl-D-erythritol. 4-(Cytidine 5'-diphospho)-2-C-methyl-D-erythritol + ATP <=> 2-Phospho-4-(cytidine 5'-diphospho)-2-C-methyl-D-erythritol + ADP (R05634, EC 2.7.1.148). Catalysed by 4-diphosphocytidyl-2-C-methyl-D-erythritol kinase: ispE (WSWS_00294).
Anthraniloyl-CoA <=> 2-Methylquinolin-4-ol. Anthraniloyl-CoA + 2 Malonyl-CoA <=> 2-Methylquinolin-4-ol + 3 CO2 + 3 CoA (R12049, EC 2.3.1.-). Catalysed by acyl carrier protein: WSWS_00359.
L-Methionine <=> S-Adenosyl-L-methionine. Orthophosphate + Diphosphate + S-Adenosyl-L-methionine <=> ATP + L-Methionine + H2O (R00177, EC 2.5.1.6). Catalysed by S-adenosylmethionine synthetase: metK (WSWS_00077).
Ammonia <=> L-Glutamine. ATP + L-Glutamate + Ammonia <=> ADP + Orthophosphate + L-Glutamine (R00253, EC 6.3.1.2). Catalysed by glutamine synthetase: glnA (WSWS_01304).
L-Glutamine <=> Carbamoyl phosphate. 2 ATP + L-Glutamine + HCO3- + H2O <=> 2 ADP + Orthophosphate + L-Glutamate + Carbamoyl phosphate (R00575, EC 6.3.5.5). Catalysed by carbamoyl-phosphate synthase large subunit: carB (WSWS_00457), WSWS_01131; carbamoyl-phosphate synthase small subunit: carA (WSWS_00456), WSWS_01132.
L-Homoserine <=> O-Phospho-L-homoserine. ATP + L-Homoserine <=> ADP + O-Phospho-L-homoserine (R01771, EC 2.7.1.39). Catalysed by homoserine kinase: WSWS_00445.
Phenylpyruvate <=> L-Phenylalanine. L-Phenylalanine + 2-Oxoglutarate <=> Phenylpyruvate + L-Glutamate (R00694, EC 2.6.1.9). Catalysed by histidinol-phosphate aminotransferase: hisC.
L-Glutamate + L-Cysteine => gamma-L-Glutamyl-L-cysteine. ATP + L-Glutamate + L-Cysteine <=> ADP + Orthophosphate + gamma-L-Glutamyl-L-cysteine (R00894, EC 6.3.2.2). Catalysed by glutamate---cysteine ligase: gshA (WSWS_01508).
trans,trans-Farnesyl diphosphate <=> di-trans,poly-cis-Undecaprenyl diphosphate. trans,trans-Farnesyl diphosphate + 8 Isopentenyl diphosphate <=> di-trans,poly-cis-Undecaprenyl diphosphate + 8 Diphosphate (R06447, EC 2.5.1.31). Catalysed by undecaprenyl diphosphate synthase: uppS (WSWS_00331).
Acyl-carrier protein + Malonyl-CoA <=> Malonyl-[acyl-carrier protein]. Malonyl-CoA + Acyl-carrier protein <=> CoA + Malonyl-[acyl-carrier protein] (R01626, EC 2.3.1.39). Catalysed by [acyl-carrier-protein] S-malonyltransferase: fabD (WSWS_00361).
Acetyl-CoA <=> Malonyl-CoA. ATP + Acetyl-CoA + HCO3- <=> ADP + Orthophosphate + Malonyl-CoA (R00742, EC 6.4.1.2). Catalysed by acetyl-CoA carboxylase, biotin carboxylase subunit: accC (WSWS_00366); acetyl-CoA carboxylase carboxyl transferase subunit alpha: accA (WSWS_00368); acetyl-CoA carboxylase carboxyl transferase subunit beta: accD (WSWS_00367); acetyl-CoA carboxylase biotin carboxyl carrier protein: WSWS_00364.
cis-beta-D-Glucosyl-2-hydroxycinnamate <=> cis-2-Hydroxycinnamate. cis-beta-D-Glucosyl-2-hydroxycinnamate + H2O <=> cis-2-Hydroxycinnamate + D-Glucose (R04998, EC 3.2.1.21). Catalysed by beta-glucosidase: bglX (WSWS_00460), WSWS_00651.
Malonyl-CoA <=> Dodecanoyl-[acyl-carrier protein]. Malonyl-CoA + Acetyl-CoA <=> Dodecanoyl-[acyl-carrier protein] (R11671). Catalysed by 3-oxoacyl-[acyl-carrier protein] reductase: idnO (WSWS_00362), WSWS_01299; [acyl-carrier-protein] S-malonyltransferase: fabD.
Pyruvate <=> Phosphoenolpyruvate. ATP + Pyruvate <=> ADP + Phosphoenolpyruvate (R00200, EC 2.7.1.40). Catalysed by pyruvate kinase: WSWS_00465.
Pyruvate <=> Acetyl-CoA. Pyruvate + CoA + NAD+ <=> Acetyl-CoA + CO2 + NADH + H+ (R00209, EC 1.2.1.104). Catalysed by pyruvate dehydrogenase E1 component subunit alpha: pdhA (WSWS_00690); pyruvate dehydrogenase E1 component subunit beta: pdhB (WSWS_00691); dihydrolipoyl dehydrogenase: WSWS_00693; pyruvate dehydrogenase E2 component (dihydrolipoyllysine-residue acetyltransferase): dlaT (WSWS_00692).
L-Tyrosine <=> 3-(4-Hydroxyphenyl)pyruvate. L-Tyrosine + 2-Oxoglutarate <=> 3-(4-Hydroxyphenyl)pyruvate + L-Glutamate (R00734, EC 2.6.1.9). Catalysed by histidinol-phosphate aminotransferase: hisC.
Dimethylallyl diphosphate <=> tRNA containing 6-isopentenyladenosine. Dimethylallyl diphosphate + tRNA adenine <=> Diphosphate + tRNA containing 6-isopentenyladenosine (R01122, EC 2.5.1.75). Catalysed by tRNA dimethylallyltransferase: miaA (WSWS_01306).
Menaquinone <=> Menaquinol. Menaquinone + H+ + NADH <=> Menaquinol + NAD+ (R02964, EC 1.6.5.2). Catalysed by NAD(P)H dehydrogenase (quinone): qorB (WSWS_01418).
Phylloquinol <=> Phylloquinone. Phylloquinone + NADH + H+ <=> Phylloquinol + NAD+ (R03816, EC 1.6.5.2). Catalysed by NAD(P)H dehydrogenase (quinone): qorB.
(S)-2-Acetolactate <=> (R)-Acetoin. (S)-2-Acetolactate <=> (R)-Acetoin + CO2 (R02948, EC 4.1.1.5). Catalysed by acetolactate decarboxylase: alsD (WSWS_01463).
Diacetyl <=> (S)-Acetoin. Diacetyl + NADH + H+ <=> (S)-Acetoin + NAD+ (R09078, EC 1.1.1.304). Catalysed by meso-butanediol dehydrogenase / (S,S)-butanediol dehydrogenase / diacetyl reductase: butA (WSWS_00656), WSWS_00999.
2-Oxoglutarate <=> Succinyl-CoA. 2-Oxoglutarate + CoA + NAD+ <=> Succinyl-CoA + CO2 + NADH + H+ (R08549, EC 1.2.1.105). Catalysed by dihydrolipoyl dehydrogenase: WSWS_00693.
3-Phospho-D-glycerate <=> 3-Phospho-D-glyceroyl phosphate. ATP + 3-Phospho-D-glycerate <=> ADP + 3-Phospho-D-glyceroyl phosphate (R01512, EC 2.7.2.3). Catalysed by phosphoglycerate kinase: WSWS_01230.
3-Phospho-D-glycerate <=> 3-Phosphonooxypyruvate. 3-Phospho-D-glycerate + NAD+ <=> 3-Phosphonooxypyruvate + NADH + H+ (R01513, EC 1.1.1.95). Catalysed by D-3-phosphoglycerate dehydrogenase / 2-oxoglutarate reductase: serA (WSWS_00413).
L-Cystathionine <=> L-Homocysteine. L-Cystathionine + H2O <=> L-Homocysteine + Ammonia + Pyruvate (R01286, EC 4.4.1.13). Catalysed by cysteine-S-conjugate beta-lyase: metC (WSWS_01446).
2-Oxo-5-methylthiopentanoic acid <=> Homomethionine. 2-Oxo-5-methylthiopentanoic acid + L-Amino acid <=> Homomethionine + 2-Oxo acid (R08622, EC 2.6.1.-). Catalysed by branched-chain amino acid aminotransferase: ilvE.
2-Phospho-D-glycerate <=> Phosphoenolpyruvate. 2-Phospho-D-glycerate <=> Phosphoenolpyruvate + H2O (R00658, EC 4.2.1.11). Catalysed by enolase 1/2/3: WSWS_01239.
2-Phospho-D-glycerate <=> 3-Phospho-D-glycerate (R01518, EC 5.4.2.11). Catalysed by 2,3-bisphosphoglycerate-dependent phosphoglycerate mutase: pgaM (WSWS_01338).
Ammonia <=> L-Glutamine. L-Glutamine + H2O <=> L-Glutamate + Ammonia (R00256, EC 3.5.1.2, 6.3.5.5). Catalysed by carbamoyl-phosphate synthase large subunit: carB, WSWS_01131; carbamoyl-phosphate synthase small subunit: carA, WSWS_01132; phosphoribosylformylglycinamidine synthase subunit PurQ / glutaminase: WSWS_00395.
L-Proline <=> (S)-1-Pyrroline-5-carboxylate. L-Proline + NAD+ <=> (S)-1-Pyrroline-5-carboxylate + NADH + H+ (R01248, EC 1.5.1.2). Catalysed by pyrroline-5-carboxylate reductase: proC (WSWS_01328).
L-Proline <=> (S)-1-Pyrroline-5-carboxylate. L-Proline + NADP+ <=> (S)-1-Pyrroline-5-carboxylate + NADPH + H+ (R01251, EC 1.5.1.2). Catalysed by pyrroline-5-carboxylate reductase: proC.
ATP + Glycerol <=> ADP + sn-Glycerol 3-phosphate (R00847, EC 2.7.1.30). Catalysed by glycerol kinase: glpK (WSWS_00184), WSWS_00877.
Phosphatidate <=> CDP-diacylglycerol. CTP + Phosphatidate <=> Diphosphate + CDP-diacylglycerol (R01799, EC 2.7.7.41). Catalysed by phosphatidate cytidylyltransferase: cds1 (WSWS_00332).
Phosphatidate <=> 1-Acyl-sn-glycerol 3-phosphate. Phosphatidate + CoA <=> 1-Acyl-sn-glycerol 3-phosphate + Acyl-CoA (R02241, EC 2.3.1.51). Catalysed by 1-acyl-sn-glycerol-3-phosphate acyltransferase: plsC (WSWS_00844).
1,2-Diacyl-sn-glycerol <=> Phosphatidate. ATP + 1,2-Diacyl-sn-glycerol <=> ADP + Phosphatidate (R02240, EC 2.7.1.107). Catalysed by diacylglycerol kinase (ATP): dagK (WSWS_00324).
ADP <=> ATP. ATP + NDP <=> ADP + Nucleoside triphosphate (R00331, EC 2.7.4.6). Catalysed by nucleoside-diphosphate kinase: WSWS_00587.
sn-Glycerol 3-phosphate <=> Glycerone phosphate. sn-Glycerol 3-phosphate + NAD+ <=> Glycerone phosphate + NADH + H+ (R00842, EC 1.1.1.94). Catalysed by glycerol-3-phosphate dehydrogenase (NAD(P)+): gpsA (WSWS_01247).
sn-Glycerol 3-phosphate <=> Glycerone phosphate. sn-Glycerol 3-phosphate + NADP+ <=> Glycerone phosphate + NADPH + H+ (R00844, EC 1.1.1.94). Catalysed by glycerol-3-phosphate dehydrogenase (NAD(P)+): gpsA.
sn-Glycerol 3-phosphate <=> 1-Acyl-sn-glycerol 3-phosphate. Acyl phosphate + sn-Glycerol 3-phosphate <=> 1-Acyl-sn-glycerol 3-phosphate + Orthophosphate (R12241, EC 2.3.1.275). Catalysed by acyl phosphate:glycerol-3-phosphate acyltransferase: plsY (WSWS_00668).
D-Ribulose 5-phosphate <=> D-Xylulose 5-phosphate (R01529, EC 5.1.3.1). Catalysed by ribulose-phosphate 3-epimerase: WSWS_01151.
2-Polyprenyl-6-methoxy-1,4-benzoquinone <=> 2-Polyprenyl-3-methyl-6-methoxy-1,4-benzoquinone. 2-Polyprenyl-6-methoxy-1,4-benzoquinone + S-Adenosyl-L-methionine <=> 2-Polyprenyl-3-methyl-6-methoxy-1,4-benzoquinone + S-Adenosyl-L-homocysteine (R08774). Catalysed by demethylmenaquinone methyltransferase / 2-methoxy-6-polyprenyl-1,4-benzoquinol methylase: coq5.
D-Fructose 1,6-bisphosphate <=> Glycerone phosphate + D-Glyceraldehyde 3-phosphate (R01068, EC 4.1.2.13). Catalysed by fructose-bisphosphate aldolase, class II: fbaA (WSWS_00530).
D-Glyceraldehyde 3-phosphate <=> Glycerone phosphate (R01015, EC 5.3.1.1). Catalysed by triosephosphate isomerase (TIM): tpiA (WSWS_00449), WSWS_01240.
D-Glyceraldehyde 3-phosphate <=> 3-Phospho-D-glyceroyl phosphate. D-Glyceraldehyde 3-phosphate + Orthophosphate + NAD+ <=> 3-Phospho-D-glyceroyl phosphate + NADH + H+ (R01061, EC 1.2.1.12). Catalysed by glyceraldehyde 3-phosphate dehydrogenase (phosphorylating): gapA (WSWS_01231).
D-Ribose 5-phosphate <=> 5-Phospho-alpha-D-ribose 1-diphosphate. ATP + D-Ribose 5-phosphate <=> AMP + 5-Phospho-alpha-D-ribose 1-diphosphate (R01049, EC 2.7.6.1). Catalysed by ribose-phosphate pyrophosphokinase: prpS (WSWS_00188), WSWS_00900.
D-Ribose 5-phosphate <=> D-Ribulose 5-phosphate (R01056, EC 5.3.1.6). Catalysed by ribose 5-phosphate isomerase A: rpiA (WSWS_00004), WSWS_00317, WSWS_00448.
2-Oxoadipate <=> Glutaryl-CoA. 2-Oxoadipate + CoA + NAD+ <=> Glutaryl-CoA + CO2 + NADH + H+ (R01933, EC 1.2.1.-). Catalysed by dihydrolipoyl dehydrogenase: WSWS_00693.
D-Glucose 1-phosphate <=> alpha-D-Glucose 6-phosphate (R00959, EC 5.4.2.2). Catalysed by phosphoglucomutase: WSWS_00989.
alpha-D-Glucose 6-phosphate <=> beta-D-Glucose 6-phosphate (R02739, EC 5.3.1.9). Catalysed by glucose-6-phosphate isomerase: WSWS_00757, WSWS_01262.
beta-D-Glucose 6-phosphate <=> D-Glucono-1,5-lactone 6-phosphate. beta-D-Glucose 6-phosphate + NADP+ <=> D-Glucono-1,5-lactone 6-phosphate + NADPH + H+ (R02736, EC 1.1.1.363, 1.1.1.49). Catalysed by glucose-6-phosphate 1-dehydrogenase: g6pD (WSWS_00185).
D-Glucono-1,5-lactone 6-phosphate <=> 6-Phospho-D-gluconate. D-Glucono-1,5-lactone 6-phosphate + H2O <=> 6-Phospho-D-gluconate (R02035, EC 3.1.1.31). Catalysed by 6-phosphogluconolactonase: WSWS_00854.
6-Phospho-D-gluconate <=> D-Ribulose 5-phosphate. 6-Phospho-D-gluconate + NADP+ <=> D-Ribulose 5-phosphate + CO2 + NADPH + H+ (R01528, EC 1.1.1.44). Catalysed by 6-phosphogluconate dehydrogenase: gntZ (WSWS_00890), WSWS_01442.
6-Phospho-D-gluconate <=> D-Ribulose 5-phosphate. 6-Phospho-D-gluconate + NAD+ <=> D-Ribulose 5-phosphate + CO2 + NADH + H+ (R10221, EC 1.1.1.343). Catalysed by 6-phosphogluconate dehydrogenase: gntZ, WSWS_01442.
beta-D-Glucose 6-phosphate <=> D-Glucono-1,5-lactone 6-phosphate. beta-D-Glucose 6-phosphate + NAD+ <=> D-Glucono-1,5-lactone 6-phosphate + NADH + H+ (R10907, EC 1.1.1.363). Catalysed by glucose-6-phosphate 1-dehydrogenase: g6pD.
alpha-D-Glucose 6-phosphate <=> beta-D-Fructose 6-phosphate (R02740, EC 5.3.1.9). Catalysed by glucose-6-phosphate isomerase: WSWS_00757, WSWS_01262.
alpha-D-Glucose 6-phosphate <=> D-Fructose 6-phosphate (R13199, EC 5.3.1.9). Catalysed by glucose-6-phosphate isomerase: WSWS_00757, WSWS_01262.
D-Glucose 1-phosphate <=> D-Glucose 6-phosphate (R08639, EC 5.4.2.2). Catalysed by phosphoglucomutase: WSWS_00989.
D-Glucose 6-phosphate <=> D-Glucose. ATP + D-Glucose <=> ADP + D-Glucose 6-phosphate (R00299, EC 2.7.1.2). Catalysed by glucokinase: WSWS_01310.
D-Gluconic acid <=> 6-Phospho-D-gluconate. ATP + D-Gluconic acid <=> ADP + 6-Phospho-D-gluconate (R01737, EC 2.7.1.12). Catalysed by gluconokinase: WSWS_01112.
D-Glucose 6-phosphate <=> D-Fructose 6-phosphate (R00771, EC 5.3.1.9). Catalysed by glucose-6-phosphate isomerase: WSWS_00757, WSWS_01262.
1D-myo-Inositol 3-phosphate <=> myo-Inositol. 1D-myo-Inositol 3-phosphate + H2O <=> myo-Inositol + Orthophosphate (R01187, EC 3.1.3.25). Catalysed by myo-inositol-1(or 4)-monophosphatase: impA (WSWS_00522).
Starch <=> Maltose + Dextrin. Starch <=> Dextrin + Maltose (R02112, EC 3.2.1.133). Catalysed by cyclomaltodextrinase / maltogenic alpha-amylase / neopullulanase: WSWS_00777.
Maltodextrin <=> Maltose. Maltodextrin + H2O <=> Maltose (R11262, EC 3.2.1.133). Catalysed by cyclomaltodextrinase / maltogenic alpha-amylase / neopullulanase: WSWS_00777.
O-Succinyl-L-homoserine <=> Succinate + L-Cystathionine. O-Succinyl-L-homoserine + L-Cysteine <=> L-Cystathionine + Succinate (R03260, EC 2.5.1.48). Catalysed by cystathionine gamma-synthase: metB (WSWS_01086).
AMP <=> ADP. ATP + AMP <=> 2 ADP (R00127, EC 2.7.4.3). Catalysed by adenylate kinase: WSWS_00117.
IMP <=> 1-(5'-Phosphoribosyl)-5-formamido-4-imidazolecarboxamide. IMP + H2O <=> 1-(5'-Phosphoribosyl)-5-formamido-4-imidazolecarboxamide (R01127, EC 3.5.4.10). Catalysed by phosphoribosylaminoimidazolecarboxamide formyltransferase / IMP cyclohydrolase: purH (WSWS_00400).
IMP <=> Xanthosine 5'-phosphate. IMP + NAD+ + H2O <=> Xanthosine 5'-phosphate + NADH + H+ (R01130, EC 1.1.1.205). Catalysed by IMP dehydrogenase: guaB (WSWS_00911).
Xanthosine 5'-phosphate <=> Xanthine. Xanthosine 5'-phosphate + Diphosphate <=> Xanthine + 5-Phospho-alpha-D-ribose 1-diphosphate (R02142, EC 2.4.2.22, 2.4.2.8). Catalysed by hypoxanthine phosphoribosyltransferase: hprT (WSWS_00328), WSWS_01466; xanthine phosphoribosyltransferase: WSWS_01434.
Xanthosine 5'-phosphate <=> Xanthosine. Xanthosine 5'-phosphate + H2O <=> Xanthosine + Orthophosphate (R02719, EC 3.1.3.5). Catalysed by 5'-nucleotidase: WSWS_00529.
L-Asparagine <=> L-Aspartate. L-Asparagine + H2O <=> L-Aspartate + Ammonia (R00485, EC 3.5.1.1). Catalysed by L-asparaginase: ansA (WSWS_01623).
Ethanol <=> Acetaldehyde. Ethanol + NAD+ <=> Acetaldehyde + NADH + H+ (R00754, EC 1.1.1.1). Catalysed by acetaldehyde dehydrogenase / alcohol dehydrogenase: adhE (WSWS_00168); alcohol dehydrogenase, propanol-preferring: adhP (WSWS_00182).
5-Phosphoribosylamine <=> 5-Phospho-alpha-D-ribose 1-diphosphate. 5-Phosphoribosylamine + Diphosphate + L-Glutamate <=> L-Glutamine + 5-Phospho-alpha-D-ribose 1-diphosphate + H2O (R01072, EC 2.4.2.14). Catalysed by amidophosphoribosyltransferase: purF (WSWS_00397).
L-Leucine <=> 4-Methyl-2-oxopentanoate. L-Leucine + 2-Oxoglutarate <=> 4-Methyl-2-oxopentanoate + L-Glutamate (R01090, EC 2.6.1.42). Catalysed by branched-chain amino acid aminotransferase: ilvE.
alpha-D-Glucose <=> beta-D-Glucose (R01602, EC 5.1.3.3). Catalysed by aldose 1-epimerase: WSWS_01263.
beta-D-Glucose <=> beta-D-Glucose 6-phosphate. ATP + beta-D-Glucose <=> ADP + beta-D-Glucose 6-phosphate (R01600, EC 2.7.1.2). Catalysed by glucokinase: WSWS_01310.
alpha-D-Glucose <=> alpha-D-Glucose 6-phosphate. ATP + alpha-D-Glucose <=> ADP + alpha-D-Glucose 6-phosphate (R01786, EC 2.7.1.2). Catalysed by glucokinase: WSWS_01310.
Prunasin <=> Mandelonitrile. Prunasin + H2O <=> Mandelonitrile + D-Glucose (R02558, EC 3.2.1.21). Catalysed by beta-glucosidase: bglX, WSWS_00651.
N6-Acetyl-LL-2,6-diaminoheptanedioate <=> LL-2,6-Diaminoheptanedioate. N6-Acetyl-LL-2,6-diaminoheptanedioate + H2O <=> Acetate + LL-2,6-Diaminoheptanedioate (R02733, EC 3.5.1.47). Catalysed by N-acetyldiaminopimelate deacetylase: WSWS_00860.
(R,R)-Butane-2,3-diol <=> (R)-Acetoin. (R,R)-Butane-2,3-diol + NAD+ <=> (R)-Acetoin + NADH + H+ (R02946, EC 1.1.1.4). Catalysed by meso-butanediol dehydrogenase / (S,S)-butanediol dehydrogenase / diacetyl reductase: butA, WSWS_00999.
Prunasin <=> Amygdalin. Prunasin + D-Glucose <=> Amygdalin + H2O (R02985, EC 3.2.1.21). Catalysed by beta-glucosidase: bglX, WSWS_00651.
(S,S)-Butane-2,3-diol <=> (S)-Acetoin. (S,S)-Butane-2,3-diol + NAD+ <=> (S)-Acetoin + NADH + H+ (R03707, EC 1.1.1.76). Catalysed by meso-butanediol dehydrogenase / (S,S)-butanediol dehydrogenase / diacetyl reductase: butA, WSWS_00999.
5-Phosphoribosylamine <=> 5'-Phosphoribosylglycinamide. ATP + 5-Phosphoribosylamine + Glycine <=> ADP + Orthophosphate + 5'-Phosphoribosylglycinamide (R04144, EC 6.3.4.13). Catalysed by phosphoribosylamine---glycine ligase: purD (WSWS_00401).
5'-Phosphoribosylglycinamide <=> 5'-Phosphoribosyl-N-formylglycinamide. 10-Formyltetrahydrofolate + 5'-Phosphoribosylglycinamide <=> Tetrahydrofolate + 5'-Phosphoribosyl-N-formylglycinamide (R04325, EC 2.1.2.2). Catalysed by phosphoribosylglycinamide formyltransferase 1: purN (WSWS_00399).
5'-Phosphoribosyl-N-formylglycinamide <=> 2-(Formamido)-N1-(5'-phosphoribosyl)acetamidine. ATP + 5'-Phosphoribosyl-N-formylglycinamide + L-Glutamine + H2O <=> ADP + Orthophosphate + 2-(Formamido)-N1-(5'-phosphoribosyl)acetamidine + L-Glutamate (R04463, EC 6.3.5.3). Catalysed by phosphoribosylformylglycinamidine synthase subunit PurS: purL (WSWS_00394); phosphoribosylformylglycinamidine synthase subunit PurQ / glutaminase: WSWS_00395; phosphoribosylformylglycinamidine synthase subunit PurL: WSWS_00396.
2-(Formamido)-N1-(5'-phosphoribosyl)acetamidine <=> Aminoimidazole ribotide. ATP + 2-(Formamido)-N1-(5'-phosphoribosyl)acetamidine <=> ADP + Orthophosphate + Aminoimidazole ribotide (R04208, EC 6.3.3.1). Catalysed by phosphoribosylformylglycinamidine cyclo-ligase: purM (WSWS_00398).
Aminoimidazole ribotide <=> 5-Carboxyamino-1-(5-phospho-D-ribosyl)imidazole. ATP + Aminoimidazole ribotide + HCO3- <=> ADP + Orthophosphate + 5-Carboxyamino-1-(5-phospho-D-ribosyl)imidazole (R07404, EC 6.3.4.18). Catalysed by 5-(carboxyamino)imidazole ribonucleotide synthase: purK (WSWS_00392), WSWS_01168.
5-Carboxyamino-1-(5-phospho-D-ribosyl)imidazole <=> 1-(5-Phospho-D-ribosyl)-5-amino-4-imidazolecarboxylate (R07405, EC 5.4.99.18). Catalysed by 5-(carboxyamino)imidazole ribonucleotide mutase: purE (WSWS_00391).
1-(5-Phospho-D-ribosyl)-5-amino-4-imidazolecarboxylate <=> 1-(5'-Phosphoribosyl)-5-amino-4-(N-succinocarboxamide)-imidazole. ATP + 1-(5-Phospho-D-ribosyl)-5-amino-4-imidazolecarboxylate + L-Aspartate <=> ADP + Orthophosphate + 1-(5'-Phosphoribosyl)-5-amino-4-(N-succinocarboxamide)-imidazole (R04591, EC 6.3.2.6). Catalysed by phosphoribosylaminoimidazole-succinocarboxamide synthase: purC (WSWS_00393).
1-(5'-Phosphoribosyl)-5-amino-4-(N-succinocarboxamide)-imidazole <=> 1-(5'-Phosphoribosyl)-5-amino-4-imidazolecarboxamide. 1-(5'-Phosphoribosyl)-5-amino-4-(N-succinocarboxamide)-imidazole <=> Fumarate + 1-(5'-Phosphoribosyl)-5-amino-4-imidazolecarboxamide (R04559, EC 4.3.2.2). Catalysed by adenylosuccinate lyase: purB (WSWS_00355).
1-(5'-Phosphoribosyl)-5-amino-4-imidazolecarboxamide <=> 1-(5'-Phosphoribosyl)-5-formamido-4-imidazolecarboxamide. 10-Formyltetrahydrofolate + 1-(5'-Phosphoribosyl)-5-amino-4-imidazolecarboxamide <=> Tetrahydrofolate + 1-(5'-Phosphoribosyl)-5-formamido-4-imidazolecarboxamide (R04560, EC 2.1.2.3). Catalysed by phosphoribosylaminoimidazolecarboxamide formyltransferase / IMP cyclohydrolase: purH.
N6-Acetyl-LL-2,6-diaminoheptanedioate <=> N-Acetyl-L-2-amino-6-oxopimelate. N6-Acetyl-LL-2,6-diaminoheptanedioate + 2-Oxoglutarate <=> N-Acetyl-L-2-amino-6-oxopimelate + L-Glutamate (R04467, EC 2.6.1.-). Catalysed by aminotransferase: WSWS_01516.
2-Octaprenyl-6-methoxy-1,4-benzoquinone <=> 2-Octaprenyl-3-methyl-6-methoxy-1,4-benzoquinone. 2-Octaprenyl-6-methoxy-1,4-benzoquinone + S-Adenosyl-L-methionine <=> 2-Octaprenyl-3-methyl-6-methoxy-1,4-benzoquinone + S-Adenosyl-L-homocysteine (R04990). Catalysed by demethylmenaquinone methyltransferase / 2-methoxy-6-polyprenyl-1,4-benzoquinol methylase: coq5.
meso-2,3-Butanediol <=> (R)-Acetoin. meso-2,3-Butanediol + NAD+ <=> (R)-Acetoin + NADH + H+ (R10505, EC 1.1.1.-). Catalysed by meso-butanediol dehydrogenase / (S,S)-butanediol dehydrogenase / diacetyl reductase: butA, WSWS_00999.
Links Sinigrin and Sinigrin-6-phosphate. Sinigrin + Protein N(pi)-phospho-L-histidine <=> Sinigrin-6-phosphate + Protein histidine (R13791, EC 2.7.1.-). Catalysed by beta-glucoside PTS system EIICBA component: bglF (WSWS_00468), WSWS_00546.
UDP-glucose <=> D-Glucose 1-phosphate. UTP + D-Glucose 1-phosphate <=> Diphosphate + UDP-glucose (R00289, EC 2.7.7.9). Catalysed by UTP--glucose-1-phosphate uridylyltransferase: ugp2 (WSWS_01246), WSWS_01519.
D-Fructose <=> D-Fructose 6-phosphate. ATP + D-Fructose <=> ADP + D-Fructose 6-phosphate (R00760, EC 2.7.1.4). Catalysed by fructokinase: scrK (WSWS_01055).
Sucrose <=> D-Fructose. Sucrose + H2O <=> D-Fructose + D-Glucose (R00801, EC 3.2.1.26). Catalysed by beta-fructofuranosidase: sacA (WSWS_01056).
Enzyme N6-(dihydrolipoyl)lysine + NAD+ <=> Enzyme N6-(lipoyl)lysine + NADH + H+ (R07618, EC 1.8.1.4). Catalysed by dihydrolipoyl dehydrogenase: WSWS_00693.
Sinigrin-6-phosphate + H2O <=> Allyl isothiocyanate + Sulfate + D-Glucose 6-phosphate (R13792, EC 3.2.1.86). Catalysed by 6-phospho-beta-glucosidase: bglA (WSWS_00151), WSWS_00155, WSWS_00466, WSWS_00755.

Other genes on the map:
plsX (WSWS_01145): Glycerol-3-phosphate 1-O-acyltransferase [K03621; EC 2.3.1.274]

The pathway described above: Biosynthesis of secondary metabolites - Weissella soli
KEGG pathway wso01110
Class: Pathway map

Modules complete in this genome:
C10-C20 isoprenoid biosynthesis, bacteria (M00364)
Menaquinone biosynthesis, chorismate (+ polyprenyl-PP) => menaquinol (M00116)
dTDP-L-Rha biosynthesis, Glc-1P => dTDP-L-Rha (M00793)

Related pathways:
Glycolysis / Gluconeogenesis; Citrate cycle (TCA cycle); Pentose phosphate pathway; Ubiquinone and other terpenoid-quinone biosynthesis; Arginine biosynthesis; Purine metabolism; Alanine, aspartate and glutamate metabolism; Glycine, serine and threonine metabolism; Monobactam biosynthesis; Cysteine and methionine metabolism; Valine, leucine and isoleucine degradation; Valine, leucine and isoleucine biosynthesis; Lysine biosynthesis; Phenylalanine, tyrosine and tryptophan biosynthesis; Cyanoamino acid metabolism; Starch and sucrose metabolism; Streptomycin biosynthesis; Polyketide sugar unit biosynthesis; Acarbose and validamycin biosynthesis; Glycerophospholipid metabolism; Glyoxylate and dicarboxylate metabolism; Butanoate metabolism; Riboflavin metabolism; Pantothenate and CoA biosynthesis; Terpenoid backbone biosynthesis; Biosynthesis of various plant secondary metabolites
